Streptomycin biosynthesis in Dorea longicatena 2 (metagenomic species pangenome msp_0530)
Subsystem of Gut microbiome atlas model msp_0530, a genome-scale metabolic model of Dorea longicatena 2 (metagenomic species pangenome msp_0530). It holds 7 reactions.
The model file names no subsystems; reactions are grouped by the subsystem or pathway that their identifiers have in BiGG, VMH, KEGG or MetaCyc, so a group may be only a fragment of its pathway.

- ATP + D-Glucose → ADP + D-glucose-6-phosphate in the cytosol. ATP:D-glucose 6-phosphotransferase (EC 2.7.1.1, 2.7.1.2), no gene assigned.
- NADH + H+ + 2-Inosose → NAD + L-Inositol in the cytosol. myo-Inositol:NAD+ 2-oxidoreductase (EC 1.1.1.18), no gene assigned.
- H2O + Inositol 3-phosphate → Phosphate + H+ + L-Inositol in the cytosol. 1D-myo-Inositol 3-phosphate phosphahydrolase (EC 3.1.3.25), no gene assigned.
- Glucose-1-phosphate + TTP ⇌ PPi + dTDPglucose in the cytosol. dTTP:alpha-D-glucose-1-phosphate thymidylyltransferase (EC 2.7.7.24, 2.7.7.33), no gene assigned.
- dTDPglucose → H2O + dTDP-4-oxo-6-deoxy-D-glucose in the cytosol. dTDPglucose 4,6-hydro-lyase (EC 4.2.1.46), no gene assigned.
- dTDP-4-oxo-6-deoxy-D-glucose ⇌ dTDP-4-oxo-L-rhamnose in the cytosol. dTDP-4-dehydro-6-deoxy-D-glucose 3,5-epimerase (EC 5.1.3.13), no gene assigned.
- NADPH + H+ + dTDP-4-oxo-L-rhamnose → NADP + dTDP-rhamnose in the cytosol. dTDP-6-deoxy-L-mannose:NADP+ 4-oxidoreductase (EC 1.1.1.133), no gene assigned.